A KEGG organism pathway
Organism: Glaesserella parasuis ZJ0906 (Prokaryotes > Bacteria > other Gammaproteobacteria > Glaesserella)
Derived from the reference map by orthology, which does not show that the pathway is active here.

Genes:
K756_00815: 5-formyltetrahydrofolate cyclo-ligase [K01934; EC 6.3.3.2]
K756_05990: dihydrofolate reductase [K00287; EC 1.5.1.3]
glyA (K756_04630): serine hydroxymethyltransferase [K00600; EC 2.1.2.1]
thyA (K756_09845): thymidylate synthase [K00560; EC 2.1.1.45]

Name of this pathway: Folate transport and metabolism - Glaesserella parasuis ZJ0906
KEGG pathway hpaz04981
Class: Organismal Systems > Digestive system
